Reactions with no subsystem in Campylobacter coli 2698
Subsystem of AGORA2 Campylobacter coli 2698, a genome-scale metabolic model of Campylobacter coli 2698, version 2.01. It holds 20 reactions and 7 genes.

1. ATP synthase (four protons for one ATP), periplasmatic (ATPS4pp)
   ADP [cytosol] + 4 H+ [periplasm] + phosphate [cytosol] → ATP [cytosol] + H2O [cytosol] + 3 H+ [cytosol]

2. cytochrome oxidase bd (ubiquinol-8: 2 protons), periplasmatic (CYTBDpp)
   2 H+ [cytosol] + 0.5 O2 [cytosol] + Ubiquinol-8 [cytosol] → H2O [cytosol] + 2 H+ [periplasm] + Ubiquinone-8 [cytosol]

3. hydrogenase (ubiquinone-8: 2 protons), periplasmatic (HYD1pp)
   Hydrogen [cytosol] + 2 H+ [cytosol] + Ubiquinone-8 [cytosol] → 2 H+ [periplasm] + Ubiquinol-8 [cytosol]

4. NADH dehydrogenase (ubiquinone-8 & 3.5 protons), periplasmatic (NADH6pp)
   4.5 H+ [cytosol] + NADH [cytosol] + Ubiquinone-8 [cytosol] → 3.5 H+ [periplasm] + NAD+ [cytosol] + Ubiquinol-8 [cytosol]

5. Respiratory nitrate reductase, periplasmic (Ubiquinol), periplasmatic (NO3rPuqpp)
   Nitrate [periplasm] + Ubiquinol-8 [cytosol] → H2O [periplasm] + Nitrite [periplasm] + Ubiquinone-8 [cytosol]

6. Ammonia-forming cytochrome c nitrite reductase, periplasmic (Menaquinol), periplasmatic (NO2rPmqpp)
   2 H+ [periplasm] + 3 Menaquinol 8 [cytosol] + Nitrite [periplasm] → 2 H2O [periplasm] + 3 Menaquinone 8 [cytosol] + Ammonium [periplasm]

7. Hydrogenase (menaquinone8: 2 protons), periplasmatic (HYD2pp)
   Hydrogen [cytosol] + 2 H+ [cytosol] + Menaquinone 8 [cytosol] → 2 H+ [periplasm] + Menaquinol 8 [cytosol]

8. Cytochrome oxidase, proton pump (Menaquinol), periplasmatic (CYOmqpp)
   4 H+ [cytosol] + Menaquinol 8 [cytosol] + 0.5 O2 [cytosol] → H2O [cytosol] + 4 H+ [periplasm] + Menaquinone 8 [cytosol]

9. bio1
   0.0030965 10-Formyltetrahydrofolate + 0.0030965 2-Demethylmenaquinone 8 + 0.0030965 5-Methyltetrahydrofolate + 0.0030965 acyl carrier protein + 0.025011 Peptidoglycan polymer (n subunits) + 0.0030965 Adenosylcobalamin + 0.42793 L-alanine + 0.0030965 S-Adenosyl-L-methionine + 0.2467 L-arginine + 0.20083 L-asparagine + 0.20083 L-aspartate + 40.1102 ATP + 0.0030965 calcium(2+) + 0.0030965 Chloride + 0.010648 cardiolipin (tetraoctadecanoyl, n-C18:0) + 0.010648 cardiolipin (14-methyl-hexadecanoyl, anteiso-C17) + 0.010648 cardiolipin (15-methyl-hexadecanoyl, iso-C17) + 0.0030965 CoA + 0.0030965 Co2+ + 0.025011 core oligosaccharide lipid A + 0.084104 CTP + 0.0030965 Cu2+ + 0.076147 L-cysteine + 0.022017 dATP + 0.010031 dCTP + 0.010031 dGTP + DNA replication + 0.02504 dTDP-L-rhamnose + 0.022017 dTTP + 0.0030965 FAD + 0.0030965 Fe2+ + 0.0030965 Fe3+ + 0.21909 L-glutamine + 0.21909 L-glutamate + 0.50987 Glycine + 0.0030965 Reduced glutathione + 0.13541 GTP + 35.5403 H2O + 0.079264 L-histidine + 0.2418 L-isoleucine + 0.0030965 potassium + 0.02504 KDO(2)-lipid IV(A) with laurate + 0.37539 L-leucine + 0.28544 L-lysine + 0.1278 L-methionine + 0.0030965 magnesium + 0.0030965 Mn2+ + 0.0030965 Menaquinone 8 + 0.0030965 NAD+ + 0.0030965 NADP+ + 0.010648 phosphatidylethanolamine (dioctadecanoyl, n-C18:0) + 0.010648 Phosphatidylethanolamine (14-methyl-hexadecanoyl, anteiso-C17) + 0.010648 Phosphatidylethanolamine (15-methyl-hexadecanoyl, iso-C17) + 0.010648 Phosphatidylglycerol (dioctadecanoyl, n-C18:0) + 0.010648 Phosphatidylglycerol (14-methyl-hexadecanoyl, anteiso-C17) + 0.010648 Phosphatidylglycerol (15-methyl-hexadecanoyl, iso-C17) + 0.15452 L-phenylalanine + 0.0030965 Protoheme + 0.18435 L-proline + Protein biosynthesis + 0.0030965 Putrescine + 0.0030965 Pyridoxal 5-phosphate + 0.0030965 Ubiquinone-8 + 0.0030965 Riboflavin + RNA transcription + 0.17946 L-serine + 0.0030965 Siroheme + 0.0030965 sulfate + 0.0030965 Spermidine + 0.0030965 5,6,7,8-Tetrahydrofolate + 0.0030965 Thiamine diphosphate + 0.21107 L-threonine + 0.047202 L-tryptophan + 0.12068 L-tyrosine + 0.025011 Undecaprenyl diphosphate + 0.090832 UTP + 0.35223 L-valine + 0.0030965 Zinc → 0.025011 Peptidoglycan polymer (n-1 subunits) + 40 ADP + 0.0030965 apoprotein + Produced biomass + 0.0030965 Cobinamide + 0.0030965 5,6-Dimethylbenzimidazole + 40 H+ + 39.9969 phosphate + 0.48461 Diphosphate  (cytosol)

10. cytochrome oxidase bd (menaquinol-8: 2 protons), periplasmatic (CYTBD2pp)
   2 H+ [cytosol] + Menaquinol 8 [cytosol] + 0.5 O2 [cytosol] → H2O [cytosol] + 2 H+ [periplasm] + Menaquinone 8 [cytosol]

11. Dimethyl sulfoxide reductase (Menaquinol), periplasmatic (DMSORmqpp)
   Dimethyl sulfoxide [periplasm] + Menaquinol 8 [cytosol] → Dimethyl sulfide [periplasm] + H2O [periplasm] + Menaquinone 8 [cytosol]

12. Respiratory nitrate reductase, periplasmic (Menaquinol), periplasmatic (NO3rPmqpp)
   Menaquinol 8 [cytosol] + Nitrate [periplasm] → H2O [periplasm] + Menaquinone 8 [cytosol] + Nitrite [periplasm]

13. Ammonia-forming cytochrome c nitrite reductase, periplasmic (Ubiquinol), periplasmatic (NO2rPuqpp)
   2 H+ [periplasm] + Nitrite [periplasm] + 3 Ubiquinol-8 [cytosol] → 2 H2O [periplasm] + Ammonium [periplasm] + 3 Ubiquinone-8 [cytosol]

14. Trimethylamine N-oxide reductase menaquinol 8 (extracellular) irreversible, periplasmatic (TMAOR1epp)
   H+ [periplasm] + Menaquinol 8 [cytosol] + Trimethylamine N-oxide [periplasm] → H2O [periplasm] + Menaquinone 8 [cytosol] + trimethylamine [periplasm]

15. Trimethylamine N-oxide reductase demethylmenaquinol 8 (extracellular), periplasmatic (TMAOR2epp)
   2-Demethylmenaquinol 8 [cytosol] + H+ [periplasm] + Trimethylamine N-oxide [periplasm] ⇌ 2-Demethylmenaquinone 8 [cytosol] + H2O [periplasm] + trimethylamine [periplasm]

16. Hydrogenase (Demethylmenaquinone-8: 2 protons) (HYD3), EC 1.12.99.6
   2-Demethylmenaquinone 8 + Hydrogen → 2-Demethylmenaquinol 8  (cytosol)
   Genes: unknown gene and CCO117_RS06380

17. Dimethyl sulfoxide reductase (2-demethylmenaquinone), periplasmatic (DMSORdmqpp)
   2-Demethylmenaquinol 8 [cytosol] + Dimethyl sulfoxide [periplasm] → 2-Demethylmenaquinone 8 [cytosol] + Dimethyl sulfide [periplasm] + H2O [periplasm]

18. sn-glycerol 3-phosphate:quinone oxidoreductase (SNG3PQOR)
   Glycerol 3-phosphate + Chinone ⇌ Dihydroxyacetone phosphate + Hydroquinone  (cytosol)
   Genes: FOC43_RS01685

19. cytochrome-c oxidase (2 protons) (CYO1b), EC 1.9.3.1
   2 Ferrocytochrome C + 2 H+ + 0.5 O2 → 2 Ferricytochrome c + H2O  (cytosol)
   Genes: CCO117_RS04655 or CCO117_RS04650 or CCO117_RS04645 or CCO117_RS04640

20. Cytochrome c nitrite reductase (NTRIR5), EC 1.7.2.2
   6 Ferricytochrome c + 2 H2O + Ammonium ⇌ 6 Ferrocytochrome C + 8 H+ + Nitrite  (cytosol)
   Genes: CCO117_RS03500

Genes: CCO117_RS04655, CCO117_RS04650, CCO117_RS04645, CCO117_RS04640, CCO117_RS06380, CCO117_RS03500, FOC43_RS01685